Propanoate metabolism in Escherichia coli O111 H11 str CVM9553
Subsystem of AGORA2 Escherichia coli O111 H11 str CVM9553, a genome-scale metabolic model of Escherichia coli O111 H11 str CVM9553, version 2.01. It holds 11 reactions and 13 genes.

- Acetoacetate + ATP + Coenzyme A -> Acetoacetyl-CoA + AMP + Diphosphate in the cytosol. Acetoacetyl Coenzyme A:Acetate Coa-Transferase (EC 6.2.1.16), encoded by unknown gene and BC10_RS16090.
- Succinyl-CoA <-> (R)-methylmalonyl-CoA(5-) in the cytosol. Methylmalonyl-CoA mutase (EC 5.4.99.2), encoded by BC10_RS29480.
- 2-Oxobutanoate + Coenzyme A -> Formate + Propanoyl-CoA in the cytosol. 2-Oxobutanoate formate lyase (EC 2.3.1.54), encoded by (BC10_RS23655 or BC10_RS08165 or BC10_RS21465) or BC10_RS23655.
- Water + Oxaloacetate + Propanoyl-CoA -> 2-methylcitrate(3-) + Coenzyme A + proton in the cytosol. 2-Methylcitrate Synthase (EC 2.3.3.5), encoded by BC10_RS22035.
- 2-methylcitrate(3-) -> (Z)-but-2-ene-1,2,3-tricarboxylate + Water in the cytosol. 2-methylcitrate dehydratase (EC 4.2.1.79), encoded by BC10_RS22040.
- (Z)-but-2-ene-1,2,3-tricarboxylate + Water -> (2S,3R)-3-hydroxybutane-1,2,3-tricarboxylate in the cytosol. 2-methylisocitrate dehydratase (EC 4.2.1.99), no gene assigned.
- (2S,3R)-3-hydroxybutane-1,2,3-tricarboxylate <-> Pyruvate + Succinate in the cytosol. methylisocitrate lyase (EC 4.1.3.30), encoded by BC10_RS22030.
- hydrogenphosphate + Propanoyl-CoA -> Coenzyme A + Propanoyl phosphate in the cytosol. Phosphate acetyltransferase (EC 2.3.1.8), encoded by BC10_RS10115.
- ADP + Propanoyl phosphate <-> ATP + Propionate in the cytosol. Propionate kinase (EC 2.7.2.1), encoded by (BC10_RS23660 or BC10_RS10110) or BC10_RS23660.
- ATP + Coenzyme A + Propionate -> ADP + hydrogenphosphate + Propanoyl-CoA in the cytosol. Acetate Coenzyme A Ligase (ADP-Forming) (EC 6.2.1.13), encoded by BC10_RS22045 and BC10_RS09375.
- ATP + Coenzyme A + Propionate -> AMP + Propanoyl-CoA + Diphosphate in the cytosol. Acetyl Coenzyme A Synthase (Propionate) (EC 6.2.1.17), encoded by BC10_RS22045.